Inorganic Ion Transport and Metabolism in Brevibacterium casei S18
Subsystem of EMBL GEMs Brevibacterium casei S18, a genome-scale metabolic model of Brevibacterium casei S18. It holds 34 reactions and 23 genes.
The model file names no subsystems; reactions are grouped by the subsystem or pathway that their identifiers have in BiGG, VMH, KEGG or MetaCyc, so a group may be only a fragment of its pathway.

reaction | equation | compartment | EC | gene rule | PMID
Calcium (Ca+2) transport out via proton antiport (periplasm) | Calcium [cytosol] + H+ [periplasm] → H+ [cytosol] + Calcium [periplasm] | several | - | WP_040341234.1 | -
Iron (II) transport via ABC system (periplasm) | ATP [cytosol] + H2O [cytosol] + Fe2+ [periplasm] → ADP [cytosol] + Fe2+ [cytosol] + H+ [cytosol] + Phosphate [cytosol] | several | - | WP_009378526.1 | -
Iron (II) transport in via proton symport (periplasm) | Fe2+ [periplasm] + H+ [periplasm] → Fe2+ [cytosol] + H+ [cytosol] | several | - | WP_009377518.1 | -
Fe-enterobactin transport via ABC system (periplasm) | ATP [cytosol] + H2O [cytosol] + Fe-enterobactin [periplasm] → ADP [cytosol] + Fe-enterobactin [cytosol] + H+ [cytosol] + Phosphate [cytosol] | several | 3.6.3.34 | WP_009375046.1 and WP_009375048.1 and WP_009375050.1 and WP_040341002.1 | -
Fe-enterobactin reduction (Fe(III)-unloading) | 2 Fe-enterobactin + Reduced FMN → 2 Enterochelin + 2 Fe2+ + FMN + 2 H+ | cytosol | - | - | -
Enterochelin transport (secretion periplasm) | Enterochelin [periplasm] + H+ [periplasm] → H+ [cytosol] + Enterochelin [extracellular space] | several | - | - | -
Ferroxidase | 4 Fe2+ + 4 H+ + O2 → 4 Fe3+ + 2 H2O | periplasm | 1.16.3.1 | WP_009381264.1 | -
Mercury (Hg+2) ABC transporter (periplasm) | ATP [cytosol] + H2O [cytosol] + Hg2+ [cytosol] → ADP [cytosol] + H+ [cytosol] + Phosphate [cytosol] + Hg2+ [periplasm] | several | - | WP_009379732.1 or WP_040341754.1 | -
Magnesium (Mg+2) ABC transporter (ubtake, periplasm) | ATP [cytosol] + H2O [cytosol] + Magnesium [periplasm] → ADP [cytosol] + H+ [cytosol] + Magnesium [cytosol] + Phosphate [cytosol] | several | 3.6.3.2 | I6G93_RS01390 [WP_009374787_1] or WP_009377941.1 | -
Manganese (Mn+2) transport out via proton antiport (periplasm) | Mn2+ [cytosol] + H+ [periplasm] → H+ [cytosol] + Mn2+ [periplasm] | several | - | WP_009378645.1 | -
Sodium proton antiporter (H:NA is 2) (periplasm) | Sodium [cytosol] + 2 H+ [periplasm] → 2 H+ [cytosol] + Sodium [periplasm] | several | - | WP_009380293.1 or WP_040340909.1 | -
Sodium transport out via proton antiport (cytoplasm to periplasm) | Sodium [cytosol] + H+ [periplasm] → H+ [cytosol] + Sodium [periplasm] | several | - | WP_009381018.1 or WP_040341234.1 | -
Ammonia reversible transport (periplasm) | Ammonium [periplasm] ⇌ Ammonium [cytosol] | several | - | none (spontaneous) | -
Nickle (Ni+2) ABC transporter (periplasm) | ATP [cytosol] + H2O [cytosol] + Nickel [cytosol] → ADP [cytosol] + H+ [cytosol] + Phosphate [cytosol] + Nickel [periplasm] | several | 3.6.3.24 | WP_009379732.1 or WP_040341754.1 | -
Nickle (Ni+2) transport out via proton antiport (periplasm) | Nickel [cytosol] + H+ [periplasm] → H+ [cytosol] + Nickel [periplasm] | several | - | WP_009378645.1 | -
Nitrite transport in via proton symport, reversible (periplasm) | H+ [periplasm] + Nitrite [periplasm] ⇌ H+ [cytosol] + Nitrite [cytosol] | several | - | WP_009381138.1 | -
O2 transport via diffusion (periplasm) | O2 [periplasm] ⇌ O2 [cytosol] | several | - | none (spontaneous) | -
Phosphate reversible transport via symport (periplasm) | H+ [periplasm] + Phosphate [periplasm] ⇌ H+ [cytosol] + Phosphate [cytosol] | several | - | WP_009380418.1 | -
Salmochelin S4 Fe III transport via ABC system periplasm | ATP [cytosol] + H2O [cytosol] + Salmochelin-S4-Fe-III [periplasm] → ADP [cytosol] + H+ [cytosol] + Phosphate [cytosol] + Salmochelin-S4-Fe-III [cytosol] | several | - | WP_009375046.1 and WP_009375048.1 and WP_009375050.1 and WP_040341002.1 | -
Salmochelin S4 Fe III reduction Fe III unloading | FADH2 + 2 Salmochelin-S4-Fe-III → FAD + 2 Fe2+ + 2 H+ + 2 Salmochelin-S4 | cytosol | - | - | -
Salmochelin S4 transport secretion periplasm | H+ [periplasm] + Salmochelin-S4 [periplasm] → H+ [cytosol] + Salmochelin-S4 [extracellular space] | several | - | - | -
Zinc (Zn+2) ABC transporter, efflux (periplasm) | ATP [cytosol] + H2O [cytosol] + Zinc [cytosol] → ADP [cytosol] + H+ [cytosol] + Phosphate [cytosol] + Zinc [periplasm] | several | 3.6.3.5 | WP_009379732.1 or WP_040341754.1 | -
Cadmium (Cd+2) ABC transporter (periplasm) | ATP [cytosol] + Cadmium [cytosol] + H2O [cytosol] → ADP [cytosol] + H+ [cytosol] + Phosphate [cytosol] + Cadmium [periplasm] | several | 3.6.3.46 | WP_009379732.1 or WP_040341754.1 | -
Cadmium (+2) transport in via permease (no H+) | Cadmium [periplasm] → Cadmium [cytosol] | several | - | - | -
Cadmium (Cd+2) transport out via proton antiport (periplasm) | Cadmium [cytosol] + H+ [periplasm] → H+ [cytosol] + Cadmium [periplasm] | several | - | WP_009378645.1 | -
Cobalt (Co+2) ABC transporter (periplasm) | ATP [cytosol] + Co2+ [cytosol] + H2O [cytosol] → ADP [cytosol] + H+ [cytosol] + Phosphate [cytosol] + Co2+ [periplasm] | several | - | WP_009379732.1 or WP_040341754.1 | -
Cobalt II transport via ABC system periplasm I | ATP [cytosol] + H2O [cytosol] + Co2+ [periplasm] → ADP [cytosol] + Co2+ [cytosol] + H+ [cytosol] + Phosphate [cytosol] | several | - | - | -
Cobalt (Co+2) transport out via proton antiport (periplasm) | Co2+ [cytosol] + H+ [periplasm] → H+ [cytosol] + Co2+ [periplasm] | several | - | WP_009378645.1 | -
Cobalt transport in via permease (no H+) | Co2+ [periplasm] → Co2+ [cytosol] | several | - | - | -
Copper (Cu+2) ABC transporter (periplasm) | ATP [cytosol] + Cu2+ [cytosol] + H2O [cytosol] → ADP [cytosol] + H+ [cytosol] + Phosphate [cytosol] + Cu2+ [periplasm] | several | 3.6.3.4 | WP_009379732.1 or WP_040341754.1 | -
Copper transport in via permease (no H+) | Cu2+ [periplasm] → Cu2+ [cytosol] | several | - | - | -
Potassium ABC transporter (periplasm) | ATP [cytosol] + H2O [cytosol] + Potassium [periplasm] → ADP [cytosol] + H+ [cytosol] + Potassium [cytosol] + Phosphate [cytosol] | several | 3.6.3.12 | WP_009377317.1 and kdpB [WP_009377319_1] and kdpA [WP_009377321_1] | -
Potassium transport out via proton antiport (periplasm) | Potassium [cytosol] + H+ [periplasm] → H+ [cytosol] + Potassium [periplasm] | several | - | WP_040341234.1 | -
Potassium transport in via proton symport (periplasm) | H+ [periplasm] + Potassium [periplasm] → H+ [cytosol] + Potassium [cytosol] | several | - | WP_009374954.1 or I6G93_RS05455 [WP_009377006_1] | -

Genes: WP_040341234.1, WP_009379732.1, WP_040341754.1, WP_009378645.1, WP_009378526.1, WP_009377518.1, WP_009375046.1, WP_009375048.1, WP_009375050.1, WP_040341002.1, WP_009381264.1, WP_009377317.1, kdpB, kdpA, WP_009374954.1, I6G93_RS05455, I6G93_RS01390, WP_009377941.1, WP_009380293.1, WP_040340909.1, WP_009381018.1, WP_009381138.1, WP_009380418.1